Cardiolipin Biosynthesis CL(18:2(9Z,12Z)/18:1(11Z)/18:2(9Z,12Z)/20:4(5Z,8Z,11Z,14Z)) (SMP0079540, PW080556)

Organism: Bos taurus
Category: Metabolic
Propagated by homology from PW030219

Description:
Cardiolipin (CL) is an important component of the inner mitochondrial membrane where it constitutes about 20% of the total lipid composition. It is essential for the optimal function of numerous enzymes that are involved in mitochondrial energy metabolism. (Wikipedia) Cardiolipin biosynthesis occurs mainly in the mitochondria, but there also exists an alternative synthesis route for CDP-diacylglycerol that takes place in the endoplasmic reticulum. This second route may supplement this pathway. All membrane-localized enzymes are coloured dark green in the image. First, dihydroxyacetone phosphate (or glycerone phosphate) from glycolysis is used by the cytosolic enzyme glycerol-3-phosphate dehydrogenase [NAD(+)] to synthesize sn-glycerol 3-phosphate. Second, the mitochondrial outer membrane enzyme glycerol-3-phosphate acyltransferase esterifies an acyl-group to the sn-1 position of sn-glycerol 3-phosphate to form 1-acyl-sn-glycerol 3-phosphate (lysophosphatidic acid or LPA). Third, the enzyme 1-acyl-sn-glycerol-3-phosphate acyltransferase converts LPA into phosphatidic acid (PA or 1,2-diacyl-sn-glycerol 3-phosphate) by esterifying an acyl-group to the sn-2 position of the glycerol backbone. PA is then transferred to the inner mitochondrial membrane to continue cardiolipin synthesis. Fourth, magnesium-dependent phosphatidate cytidylyltransferase catalyzes the conversion of PA into CDP-diacylglycerol. Fifth, CDP-diacylglycerol--glycerol-3-phosphate 3-phosphatidyltransferase synthesizes phosphatidylglycerophosphate (PGP). Sixth, phosphatidylglycerophosphatase and protein-tyrosine phosphatase dephosphorylates PGP to form phosphatidylglycerol (PG). Last, cardiolipin synthase catalyzes the synthesis of cardiolipin by transferring a phosphatidyl group from a second CDP-diacylglycerol to PG. It requires a divalent metal cation cofactor.

Reactions and transport:
1. NADH + Dihydroxyacetone phosphate + Hydrogen Ion => NAD + Glycerol 3-phosphate; catalysed by Glycerol-3-phosphate dehydrogenase [NAD(+)], cytoplasmic (GPD1)
2. Linoleoyl-CoA + Glycerol 3-phosphate => Coenzyme A + LPA(18:2(9Z,12Z)/0:0); catalysed by Dihydroxyacetone phosphate acyltransferase (GNPAT)
3. LPA(18:2(9Z,12Z)/0:0) + cis-Vaccenoyl-CoA => Coenzyme A + PA(18:2(9Z,12Z)/18:1(11Z)); catalysed by 1-acyl-sn-glycerol-3-phosphate acyltransferase delta (AGPAT4)
4. Transport: PA(18:2(9Z,12Z)/18:1(11Z)) [Mitochondrial Outer Membrane] => PA(18:2(9Z,12Z)/18:1(11Z)) [Mitochondrial Inner Membrane]
5. Cytidine triphosphate + PA(18:2(9Z,12Z)/18:1(11Z)) => CDP-DG(18:2(9Z,12Z)/18:1(11Z)) + Pyrophosphate; catalysed by Phosphatidate cytidylyltransferase 2 (CDS2); EC 2.7.7.41
6. CDP-DG(18:2(9Z,12Z)/18:1(11Z)) + Glycerol 3-phosphate => Cytidine monophosphate + PGP(18:2(9Z,12Z)/18:1(11Z)); catalysed by CDP-diacylglycerol--glycerol-3-phosphate 3-phosphatidyltransferase, mitochondrial (PGS1); EC 2.7.8.5
7. Water + PGP(18:2(9Z,12Z)/18:1(11Z)) => PG(18:2(9Z,12Z)/18:1(11Z)) + Phosphate; catalysed by Protein tyrosine phosphatase, mitochondrial 1 (PTPMT1)
8. PG(18:2(9Z,12Z)/18:1(11Z)) + CDP-DG(18:2(9Z,12Z)/20:4(5Z,8Z,11Z,14Z)) => Cytidine monophosphate + CL(18:2(9Z,12Z)/18:1(11Z)/18:2(9Z,12Z)/20:4(5Z,8Z,11Z,14Z)); catalysed by CRLS1 protein (CRLS1)

Linked pathways:
Glycolysis via Dihydroxyacetone phosphate

Proteins:
Glycerol-3-phosphate dehydrogenase [NAD(+)], cytoplasmic (GPD1, Q5EA88); Phosphatidate cytidylyltransferase 2 (CDS2, A0JNC1); Dihydroxyacetone phosphate acyltransferase (GNPAT, A4IF87); CDP-diacylglycerol--glycerol-3-phosphate 3-phosphatidyltransferase, mitochondrial (PGS1, Q2KJ28); CRLS1 protein (CRLS1, A5PJS7); Protein tyrosine phosphatase, mitochondrial 1 (PTPMT1, Q2NKZ7); 1-acyl-sn-glycerol-3-phosphate acyltransferase delta (AGPAT4, Q5E9R2)

Metabolites:
CDP-DG(18:2(9Z,12Z)/18:1(11Z)); CDP-DG(18:2(9Z,12Z)/20:4(5Z,8Z,11Z,14Z)); CL(18:2(9Z,12Z)/18:1(11Z)/18:2(9Z,12Z)/20:4(5Z,8Z,11Z,14Z)); Coenzyme A; Cytidine monophosphate; Cytidine triphosphate; Dihydroxyacetone phosphate; Glycerol 3-phosphate; Hydrogen Ion; LPA(18:2(9Z,12Z)/0:0); Linoleoyl-CoA; NAD; NADH; PA(18:2(9Z,12Z)/18:1(11Z)); PG(18:2(9Z,12Z)/18:1(11Z)); PGP(18:2(9Z,12Z)/18:1(11Z)); Phosphate; Pyrophosphate; Water; cis-Vaccenoyl-CoA

References:
PMID 22409430